One subsystem of Path2Models BMID000000140744, a genome-scale metabolic model of Pasteurella multocida 36950: 24 reactions and 48 genes.
The model assigns no subsystems; reactions are grouped by the KEGG pathway of their KEGG reaction, so a group may be only a fragment of its pathway. Arrows are two-way because the pipeline did not curate directions.

reaction | equation | compartment | EC | gene rule | PMID
Succinate:CoA ligase (ADP-forming) | ADP + phosphate + succinyl-CoA(5-) <-> CoA + succinate(2-) + ATP | intracellular | 6.2.1.4, 6.2.1.5 | Pmu_10250 or Pmu_10260 | -
Succinate:(acceptor) oxidoreductase | H(+) + succinate(2-) + FAD <-> H(+) + FADH2 + fumarate(2-) | intracellular | 1.3.5.1, 1.3.99.1 | Pmu_11120 or Pmu_11130 or Pmu_11140 or Pmu_11150 | -
(S)-malate hydro-lyase (fumarate-forming) | H2O + fumarate(2-) <-> (S)-malate | intracellular | 4.2.1.2 | Pmu_09080 or MetaCyc_GJSX_894_MONOMER | -
(S)-malate:NAD+ oxidoreductase | H(+) + NADH(2-) + oxaloacetate <-> NAD(+) + (S)-malate | intracellular | 1.1.1.299, 1.1.1.37, 1.1.1.38 | Pmu_06160 | -
succinyl-CoA:malate CoA-transferase | succinyl-CoA(5-) + (S)-malate <-> (S)-malyl-CoA + succinate(2-) | intracellular | 2.8.3.- | Pmu_10250 or Pmu_10260 | -
(3S)-3-carboxy-3-hydroxypropanoyl-CoA glyoxylate-lyase (acetyl-CoA-forming) | acetyl-CoA(4-) + glyoxylate <-> (S)-malyl-CoA | intracellular | 4.1.3.24 | - | -
5-methyltetrahydrofolate:NAD+ oxidoreductase | H(+) + NADH(2-) + (6R)-5,10-methylenetetrahydrofolate <-> 5-methyltetrahydrofolate(2-) + NAD(+) | intracellular | 1.5.1.20 | Pmu_10710 or MetaCyc_GJSX_1057_MONOMER | -
isocitrate hydro-lyase (cis-aconitate-forming) | H2O + cis-aconitate(3-) <-> isocitrate(3-) | intracellular | 4.2.1.3 | Pmu_11090 | -
Isocitrate:NADP+ oxidoreductase (decarboxylating) | CO(2) + 2-oxoglutarate + NADPH <-> NADP(+) + isocitrate(3-) | intracellular | 1.1.1.42 | Pmu_18740 | -
5,10-methylenetetrahydrofolate:NADP+ oxidoreductase | (6R)-5,10-methylenetetrahydrofolate + NADP(+) <-> (6R)-5,10-methenyltetrahydrofolate + NADPH | intracellular | 1.5.1.5 | Pmu_13970 or MetaCyc_GJSX_1380_MONOMER | -
5,10-Methenyltetrahydrofolate 5-hydrolase (decyclizing) | H2O + (6R)-5,10-methenyltetrahydrofolate <-> H(+) + 10-formyltetrahydrofolate(2-) | intracellular | 3.5.4.9, 6.3.4.3 | Pmu_13970 or MetaCyc_GJSX_1380_MONOMER | -
Formate:tetrahydrofolate ligase (ADP-forming) | ATP + formate + (6S)-5,6,7,8-tetrahydrofolate <-> 10-formyltetrahydrofolate(2-) + ADP + phosphate | intracellular | 3.5.4.9, 6.3.4.3 | Pmu_01060 or Pmu_10870 or Pmu_13030 | -
formate:NADP+ oxidoreductase | formate + NADP(+) <-> CO(2) + NADPH | intracellular | 1.2.1.2, 1.2.1.43 | Pmu_04690 or Pmu_04700 or Pmu_04710 or MetaCyc_GJSX_460_MONOMER or MetaCyc_GJSX_461_MONOMER | -
phosphate:oxaloacetate carboxy-lyase (adding phosphate;phosphoenolpyruvate-forming) | H(+) + oxaloacetate + phosphate <-> CO(2) + H2O + phosphoenolpyruvate | intracellular | 4.1.1.31 | Pmu_06120 or Pmu_18040 | -
pyruvate:ferredoxin 2-oxidoreductase (CoA-acetylating) | H(+) + CO(2) + reduced ferredoxin + acetyl-CoA(4-) <-> CoA + oxidized ferredoxin + pyruvate | intracellular | 1.2.7.-, 1.2.7.1 | Pmu_09810 or Pmu_09820 or Pmu_09830 or Pmu_12450 | -
2-oxoglutarate:ferredoxin oxidoreductase (decarboxylating) | 2 H(+) + CO(2) + 2 reduced ferredoxin + succinyl-CoA(5-) <-> CoA + 2 oxidized ferredoxin + 2-oxoglutarate | intracellular | 1.2.7.3 | Pmu_09810 or Pmu_10280 or Pmu_10290 | -
Pyruvate:carbon-dioxide ligase (ADP-forming) | pyruvate + ATP + bicarbonate <-> H(+) + oxaloacetate + ADP + phosphate | intracellular | 6.4.1.1 | Pmu_16720 or Pmu_16730 or Pmu_16740 or MetaCyc_GJSX_63_MONOMER | -
acetyl-CoA:oxaloacetate C-acetyltransferase [(pro-S)-carboxymethyl-forming, ADP-phosphorylating] | CoA + citrate + ATP <-> acetyl-CoA(4-) + oxaloacetate + ADP + phosphate | intracellular | 2.3.3.8, 4.1.3.6 | Pmu_10300 | -
Acetate:CoA ligase (AMP-forming) | diphosphate(3-) + AMP + acetyl-CoA(4-) <-> CoA + acetate + ATP | intracellular | 6.2.1.1 | Pmu_07620 or MetaCyc_GJSX_752_MONOMER | -
ATP:acetate phosphotransferase | acetyl phosphate(2-) + ADP <-> acetate + ATP | intracellular | 2.7.2.1, 2.7.2.15 | Pmu_07700 or MetaCyc_GJSX_760_MONOMER | -
acetyl-CoA:phosphate acetyltransferase | CoA + acetyl phosphate(2-) <-> acetyl-CoA(4-) + phosphate | intracellular | 2.3.1.8 | Pmu_07710 or MetaCyc_GJSX_761_MONOMER | -
Acetyl-CoA:carbon-dioxide ligase (ADP-forming) | H(+) + malonyl-CoA(5-) + ADP + phosphate <-> acetyl-CoA(4-) + ATP + bicarbonate | intracellular | 6.4.1.2 | Pmu_00630 or Pmu_00640 or Pmu_07030 or Pmu_10160 | -
ATP:pyruvate,water phosphotransferase | H2O + pyruvate + ATP <-> 2 H(+) + AMP + phosphoenolpyruvate + phosphate | intracellular | 2.7.9.2 | Pmu_07200 | -
citrate hydro-lyase (cis-aconitate-forming) | H2O + cis-aconitate(3-) <-> citrate | intracellular | 4.2.1.3, 4.2.1.4 | Pmu_11090 or MetaCyc_GJSX_1095_MONOMER | -

Genes: Pmu_07620, MetaCyc_GJSX_752_MONOMER, Pmu_10250, Pmu_10260, Pmu_09080, MetaCyc_GJSX_894_MONOMER, Pmu_11090, MetaCyc_GJSX_1095_MONOMER, Pmu_06160, Pmu_07710, MetaCyc_GJSX_761_MONOMER, Pmu_07700, MetaCyc_GJSX_760_MONOMER, Pmu_18740, Pmu_06120, Pmu_18040, Pmu_00630, Pmu_00640, Pmu_07030, Pmu_10160, Pmu_11120, Pmu_11130, Pmu_11140, Pmu_11150, Pmu_10710, MetaCyc_GJSX_1057_MONOMER, Pmu_13970, MetaCyc_GJSX_1380_MONOMER, Pmu_01060, Pmu_10870, Pmu_13030, Pmu_09810, Pmu_09820, Pmu_09830, Pmu_12450, Pmu_10300, Pmu_16720, Pmu_16730, Pmu_16740, MetaCyc_GJSX_63_MONOMER, Pmu_07200, Pmu_10280, Pmu_10290, Pmu_04690, Pmu_04700, Pmu_04710, MetaCyc_GJSX_460_MONOMER, MetaCyc_GJSX_461_MONOMER

Subsystem: Carbon fixation pathways in prokaryotes